Pentose phosphate pathway in an organism or community that the file does not name
Subsystem of P1_C10 (Mvgnu/glyclact), a genome-scale metabolic model of an organism or community that the file does not name. It holds 15 reactions and 23 genes.
The model file names no subsystems; reactions are grouped by the subsystem or pathway that their identifiers have in BiGG, VMH, KEGG or MetaCyc, so a group may be only a fragment of its pathway.

reaction | equation | compartment | EC | gene rule | PMID
G6PBDH: Beta-D-Glucose-6-phosphate NADP+ 1-oxoreductase | Beta D glucose 6 phosphate + NADP+ → 6-phospho-D-glucono-1,5-lactone + H+ + NADPH | cytosol | 1.1.1.363, 1.1.1.49 | - | -
G6PDH2r: Glucose 6-phosphate dehydrogenase | D-Glucose 6-phosphate + NADP+ ⇌ 6-phospho-D-glucono-1,5-lactone + H+ + NADPH | cytosol | 1.1.1.363, 1.1.1.49 | NLLLEJLF_01359 | -
PGL: 6-phosphogluconolactonase | 6-phospho-D-glucono-1,5-lactone + H2O → 6-Phospho-D-gluconate + H+ | cytosol | 3.1.1.31 | NLLLEJLF_00926 or NLLLEJLF_02377 | -
EDD: 6-phosphogluconate dehydratase | 6-Phospho-D-gluconate → 2-Dehydro-3-deoxy-D-gluconate 6-phosphate + H2O | cytosol | 4.2.1.12 | NLLLEJLF_01360 | -
EDA: 2-dehydro-3-deoxy-phosphogluconate aldolase | 2-Dehydro-3-deoxy-D-gluconate 6-phosphate → Glyceraldehyde 3-phosphate + Pyruvate | cytosol | 4.1.2.14, 4.1.2.55 | NLLLEJLF_01361 | -
TALA: Transaldolase | Glyceraldehyde 3-phosphate + Sedoheptulose 7-phosphate ⇌ D-Erythrose 4-phosphate + D-Fructose 6-phosphate | cytosol | 2.2.1.2 | NLLLEJLF_02186 | -
FBA3: Sedoheptulose 1,7-bisphosphate D-glyceraldehyde-3-phosphate-lyase | Sedoheptulose 1,7-bisphosphate ⇌ Dihydroxyacetone phosphate + D-Erythrose 4-phosphate | cytosol | 4.1.2.13 | NLLLEJLF_02756 or NLLLEJLF_02757 or NLLLEJLF_03680 or NLLLEJLF_04129 | -
TKT2: Transketolase | D-Erythrose 4-phosphate + D-Xylulose 5-phosphate ⇌ D-Fructose 6-phosphate + Glyceraldehyde 3-phosphate | cytosol | 2.2.1.1 | NLLLEJLF_01104 or NLLLEJLF_01105 or NLLLEJLF_03689 or NLLLEJLF_03865 or (NLLLEJLF_01104 and NLLLEJLF_01105) or (NLLLEJLF_01567 and NLLLEJLF_01568) | -
TKT1: Transketolase | Alpha-D-Ribose 5-phosphate + D-Xylulose 5-phosphate ⇌ Glyceraldehyde 3-phosphate + Sedoheptulose 7-phosphate | cytosol | 2.2.1.1 | NLLLEJLF_01104 or NLLLEJLF_01105 or NLLLEJLF_03689 or NLLLEJLF_03865 or (NLLLEJLF_01104 and NLLLEJLF_01105) or (NLLLEJLF_01567 and NLLLEJLF_01568) | -
PFK_3: Phosphofructokinase (s7p) | ATP + Sedoheptulose 7-phosphate → ADP + H+ + Sedoheptulose 1,7-bisphosphate | cytosol | 2.7.1.11 | NLLLEJLF_03971 | -
SBP: Sedoheptulose-bisphosphatase | H2O + Sedoheptulose 1,7-bisphosphate → Phosphate + Sedoheptulose 7-phosphate | cytosol | 3.1.3.11, 3.1.3.37 | - | -
GND: Phosphogluconate dehydrogenase | 6-Phospho-D-gluconate + NADP+ → CO2 + NADPH + D-Ribulose 5-phosphate | cytosol | 1.1.1.351, 1.1.1.44 | NLLLEJLF_00002 | -
RPE: Ribulose 5-phosphate 3-epimerase | D-Ribulose 5-phosphate ⇌ D-Xylulose 5-phosphate | cytosol | 5.1.3.1 | NLLLEJLF_00373 or NLLLEJLF_00379 or NLLLEJLF_02507 | -
RPI: Ribose-5-phosphate isomerase | Alpha-D-Ribose 5-phosphate ⇌ D-Ribulose 5-phosphate | cytosol | 5.3.1.6 | NLLLEJLF_00148 or NLLLEJLF_03669 | -
G6PDH1 | D-Glucose 6-phosphate + NAD+ → 6-phospho-D-glucono-1,5-lactone + H+ + NADH | cytosol | 1.1.1.363, 1.1.1.388 | - | -